Pyruvate metabolism in Anaerococcus tetradius
Subsystem of 33036.0 (lanl/friendlyNets), a genome-scale metabolic model of Anaerococcus tetradius. It holds 5 reactions and 5 genes.
The model file names no subsystems; reactions are grouped by the subsystem or pathway that their identifiers have in BiGG, VMH, KEGG or MetaCyc, so a group may be only a fragment of its pathway.

1. (S)-lactaldehyde:NAD+ oxidoreductase (rxn01053_c0), EC 1.2.1.-, 1.2.1.21, 1.2.1.22
   L-Lactaldehyde + H2O + NAD <-> NADH + 2 H+ + L-Lactate  (cytosol)
   Genes: WP_060928800.1

2. Acetyl phosphate phosphohydrolase (rxn00227_c0), EC 3.6.1.7
   H2O + Acetylphosphate -> Phosphate + Acetate + H+  (cytosol)
   Genes: WP_060929542.1

3. (S)-Malate:NADP+ oxidoreductase(oxaloacetate-decarboxylating) (rxn00161_c0), EC 1.1.1.40
   NADP + L-Malate -> NADPH + CO2 + Pyruvate  (cytosol)
   Genes: WP_060929783.1

4. ATP:pyruvate,phosphate phosphotransferase (rxn00151_c0), EC 2.7.9.1
   ATP + Phosphate + Pyruvate -> PPi + AMP + Phosphoenolpyruvate + 2 H+  (cytosol)
   Genes: WP_060928799.1

5. Acetyl-CoA:formate C-acetyltransferase (rxn00157_c0), EC 2.3.1.54
   Acetyl-CoA + Formate -> CoA + Pyruvate  (cytosol)
   Genes: WP_004837181.1